One subsystem of smallmodel (opencobra/cobratoolbox), a genome-scale metabolic model of an organism or community that the file does not name: 3 reactions.
The model file names no subsystems; reactions are grouped by the subsystem or pathway that their identifiers have in BiGG, VMH, KEGG or MetaCyc, so a group may be only a fragment of its pathway.

reaction | equation | compartment | EC | gene rule | PMID
Hydroxymethylglutaryl Coenzyme A Lyase | Hydroxymethylglutaryl CoA C27H39N7O20P3S -> Acetyl-CoA + Acetoacetate | mitochondrion | 4.1.3.4 | - | -
Acetoacetate:Coa Ligase (AMP-Forming) | Coenzyme A + Acetoacetate + ATP C10H12N5O13P3 -> Acetoacetyl-CoA + AMP C10H12N5O7P + Diphosphate | mitochondrion | 6.2.1.16 | - | -
Cholesterol Monooxygenase | O2 + Nicotinamide adenine dinucleotide phosphate - reduced + Chsterol c -> H2O + Nicotinamide adenine dinucleotide phosphate + 20alpha-hydroxy cholesterol | mitochondrion | 1.14.15.6 | - | -

Subsystem: Cholesterol metabolism